Path2Models BMID000000140966: Folate biosynthesis
Organism: Chloroflexus aurantiacus (strain ATCC 29366 / DSM 635 / J-10-fl)
20 reactions and 17 genes.
The model assigns no subsystems; reactions are grouped by the KEGG pathway of their KEGG reaction, so a group may be only a fragment of its pathway. Arrows are two-way because the pipeline did not curate directions.

1. 7,8-dihydropteroate:L-glutamate ligase (ADP-forming), EC 6.3.2.12, 6.3.2.17
   H(+) + dihydrofolate(2-) + ADP + phosphate <=> ATP + L-glutamate + 7,8-dihydropteroate  (intracellular)
   Genes: Caur_0436 or MetaCyc_GIXU_441_MONOMER
   KEGG R02237

2. Tetrahydrofolyl-[Glu](n):L-glutamate gamma-ligase (ADP-forming), EC 6.3.2.17
   Tetrahydrofolyl-[Glu](n) + ATP + L-glutamate <=> Tetrahydrofolyl-[Glu](n) + ADP + phosphate  (intracellular)
   Genes: Caur_0436
   KEGG R04241

3. Tetrahydrofolate:L-glutamate gamma-ligase (ADP-forming), EC 6.3.2.17
   ATP + (6S)-5,6,7,8-tetrahydrofolate + L-glutamate <=> a tetrahydrofolate-glutamate + ADP + phosphate  (intracellular)
   Genes: Caur_0436
   KEGG R00942

4. chorismate:L-glutamine aminotransferase, EC 2.6.1.85
   chorismate(2-) + L-glutamine zwitterion <=> 4-amino-4-deoxychorismate(1-) + L-glutamate  (intracellular)
   Genes: MetaCyc_GIXU_1638_MONOMER
   KEGG R01716

5. 4-amino-4-deoxychorismate pyruvate-lyase, EC 4.1.3.38
   H(+) + pyruvate + 4-aminobenzoate <=> 4-amino-4-deoxychorismate(1-)  (intracellular)
   Genes: MetaCyc_GIXU_1971_MONOMER
   KEGG R05553

6. GTP 8,9-hydrolase, EC 3.5.4.16
   H(+) + H2O + GTP <=> Formamidopyrimidine nucleoside triphosphate  (intracellular)
   Genes: Caur_2641
   KEGG R00428

7. formamidopyrimidine nucleoside triphosphate amidohydrolase, EC 3.5.4.16
   H2O + Formamidopyrimidine nucleoside triphosphate <=> 2 H(+) + formate + triaminopyrimidine triphosphate  (intracellular)
   Genes: Caur_2641
   KEGG R05046

8. 2,5-Diaminopyrimidine nucleoside triphosphate mutase, EC 3.5.4.16
   H(+) + triaminopyrimidine triphosphate <=> 2,5-Diamino-6-(5'-triphosphoryl-3',4'-trihydroxy-2'-oxopentyl)- amino-4-oxopyrimidine  (intracellular)
   Genes: Caur_2641
   KEGG R05048

9. 2-Amino-4-hydroxy-6-(erythro-1,2,3-trihydroxypropyl) dihydropteridine triphosphate hydrolase, EC 3.5.4.16
   H(+) + H2O + 7,8-dihydroneopterin 3'-triphosphate(4-) <=> 2,5-Diamino-6-(5'-triphosphoryl-3',4'-trihydroxy-2'-oxopentyl)- amino-4-oxopyrimidine  (intracellular)
   Genes: Caur_2641
   KEGG R04639

10. GTP 8,9-lyase (cyclic pyranopterin monophosphate-forming), EC 4.1.99.18
   H2O + GTP <=> diphosphate(3-) + cyclic pyranopterin monophosphate hydrate  (intracellular)
   Genes: Caur_0765 or Caur_1179
   KEGG R09394

11. R09395
   cyclic pyranopterin monophosphate hydrate + 2 a sulfur acceptor <=> Molybdopterin  (intracellular)
   Genes: Caur_1871 or Caur_1872
   KEGG R09395

12. R04638, EC 3.6.1.-, 3.6.1.n4
   H2O + 7,8-dihydroneopterin 3'-triphosphate(4-) <=> H(+) + diphosphate(3-) + 7,8-dihydroneopterin 3'-phosphate(2-)  (intracellular)
   KEGG R04638

13. R04621, EC 3.6.1.-
   phosphate + 7,8-dihydroneopterin <=> 7,8-dihydroneopterin 3'-phosphate(2-) + H2O  (intracellular)
   KEGG R04621

14. 7-aminomethyl-7-carbaguanine:NADP+ oxidoreductase, EC 1.7.1.13
   3 H(+) + 7-cyano-7-deazaguanine + 2 NADPH <=> 7-ammoniomethyl-7-deazaguanine + 2 NADP(+)  (intracellular)
   KEGG R07605

15. 5,6,7,8-tetrahydrofolate:NADP+ oxidoreductase, EC 1.5.1.3
   H(+) + dihydrofolate(2-) + NADPH <=> NADP(+) + (6S)-5,6,7,8-tetrahydrofolate  (intracellular)
   KEGG R00939

16. ATP:2-amino-4-hydroxy-6-hydroxymethyl-7,8-dihydropteridine 6'-pyrophosphotransferase, EC 2.7.6.3
   H(+) + 2-Amino-4-hydroxy-6-hydroxymethyl-7,8-dihydropteridine diphosphate + AMP <=> ATP + 2-amino-6-(hydroxymethyl)-7,8-dihydropteridin-4-ol  (intracellular)
   Genes: MetaCyc_GIXU_2686_MONOMER
   KEGG R03503

17. 2-amino-4-hydroxy-6-(D-erythro-1,2,3-trihydroxypropyl)-7,8-dihydropteridine glycolaldehyde-lyase, EC 4.1.2.25
   7,8-dihydroneopterin <=> glycolaldehyde + 2-amino-6-(hydroxymethyl)-7,8-dihydropteridin-4-ol  (intracellular)
   Genes: Caur_0156 or MetaCyc_GIXU_157_MONOMER
   KEGG R03504

18. 2-Amino-4-hydroxy-6-(erythro-1,2,3-trihydroxypropyl) dihydropteridine triphosphate phosphohydrolase (alkaline optimum), EC 3.1.3.1
   3 H2O + 7,8-dihydroneopterin 3'-triphosphate(4-) <=> 2 H(+) + 3 phosphate + 7,8-dihydroneopterin  (intracellular)
   Genes: Caur_2536
   KEGG R04620

19. 2-amino-4-hydroxy-6-(erythro-1,2,3-trihydroxypropyl) dihydropteridine triphosphate lyase, EC 4.2.3.12
   H(+) + triphosphate(4-) + 6-pyruvoyl-5,6,7,8-tetrahydropterin <=> H(+) + 7,8-dihydroneopterin 3'-triphosphate(4-)  (intracellular)
   Genes: Caur_0159 or Caur_2640 or MetaCyc_GIXU_160_MONOMER or MetaCyc_GIXU_2685_MONOMER
   KEGG R04286

20. 7,8-dihydroneopterin 3'-triphosphate acetaldehyde-lyase (6-carboxy-5,6,7,8-tetrahydropterin and triphosphate-forming), EC 4.1.2.50
   H(+) + H2O + 7,8-dihydroneopterin 3'-triphosphate(4-) <=> 2 H(+) + 6-carboxy-5,6,7,8-tetrahydropterin + triphosphate(4-) + acetaldehyde  (intracellular)
   Genes: Caur_0159 or Caur_2640
   KEGG R09959

Genes: Caur_0436, MetaCyc_GIXU_441_MONOMER, Caur_0156, MetaCyc_GIXU_157_MONOMER, Caur_2641, Caur_2536, Caur_0159, Caur_2640, MetaCyc_GIXU_160_MONOMER, MetaCyc_GIXU_2685_MONOMER, Caur_0765, Caur_1179, Caur_1871, Caur_1872, MetaCyc_GIXU_1638_MONOMER, MetaCyc_GIXU_1971_MONOMER, MetaCyc_GIXU_2686_MONOMER